# Cardiolipin Biosynthesis CL(i-13:0/i-21:0/i-22:0/a-21:0)[rac] (SMP0486434)

Organism: Homo sapiens
Category: Metabolite Pathway / Metabolic

## Reactions among these elements
1. Dihydroxyacetone phosphate + NADH => Glycerol 3-phosphate + NAD; catalysed by Glycerol-3-phosphate dehydrogenase [NAD(+)], cytoplasmic (GPD1)
2. Isotridecanoyl-CoA + Glycerol 3-phosphate => Coenzyme A + LysoPA(i-13:0/0:0); catalysed by Glycerol-3-phosphate acyltransferase (GPAM)
3. LysoPA(i-13:0/0:0) + Isoheneicosanoyl-CoA => PA(i-13:0/i-21:0) + Coenzyme A; catalysed by 1-Acyl-sn-glycerol-3-phosphate acyltransferase epsilon (AGPAT5)
4. Cytidine triphosphate + PA(i-13:0/i-21:0) => Pyrophosphate + CDP-DG(i-13:0/i-21:0); catalysed by Phosphatidate cytidylyltransferase 2 (CDS2)
5. CDP-DG(i-13:0/i-21:0) + Glycerol 3-phosphate => PGP(i-13:0/i-21:0) + Cytidine monophosphate; catalysed by CDP-diacylglycerol--glycerol-3-phosphate 3-phosphatidyltransferase, mitochondrial (PGS1)

## Proteins
Glycerol-3-phosphate dehydrogenase [NAD(+)], cytoplasmic (GPD1, P21695); 1-Acyl-sn-glycerol-3-phosphate acyltransferase epsilon (AGPAT5, Q9NUQ2); Phosphatidate cytidylyltransferase 2 (CDS2, O95674); CDP-diacylglycerol--glycerol-3-phosphate 3-phosphatidyltransferase, mitochondrial (PGS1, Q32NB8); Phosphatidylglycerophosphatase and protein-tyrosine phosphatase 1 (PTPMT1, Q8WUK0); Cardiolipin synthase (CRLS1, Q9UJA2); Glycerol-3-phosphate acyltransferase

## Genes in the diagram
GPAM

## Metabolites
CDP-DG(i-13:0/i-21:0); CDP-DG(i-22:0/a-21:0); Coenzyme A; Cytidine monophosphate; Cytidine triphosphate; Dihydroxyacetone phosphate; Glycerol 3-phosphate; Hydrogen Ion; Isoheneicosanoyl-CoA; Isotridecanoyl-CoA; LysoPA(i-13:0/0:0); NAD; NADH; PA(i-13:0/i-21:0); PG(16:0/16:0); PGP(i-13:0/i-21:0); Phosphate; Pyrophosphate; Water

## Description
Cardiolipin (CL) is an important component of the inner mitochondrial membrane where it constitutes about 20% of the total lipid composition. It is essential for the optimal function of numerous enzymes that are involved in mitochondrial energy metabolism (Wikipedia). Cardiolipin biosynthesis occurs mainly in the mitochondria, but there also exists an alternative synthesis route for CDP-diacylglycerol that takes place in the endoplasmic reticulum. This second route may supplement this pathway. All membrane-localized enzymes are coloured dark green in the image. First, dihydroxyacetone phosphate (or glycerone phosphate) from glycolysis is used by the cytosolic enzyme glycerol-3-phosphate dehydrogenase [NAD(+)] to synthesize sn-glycerol 3-phosphate. Second, the mitochondrial outer membrane enzyme glycerol-3-phosphate acyltransferase esterifies an acyl-group to the sn-1 position of sn-glycerol 3-phosphate to form 1-acyl-sn-glycerol 3-phosphate (lysophosphatidic acid or LPA). Third, the enzyme 1-acyl-sn-glycerol-3-phosphate acyltransferase converts LPA into phosphatidic acid (PA or 1,2-diacyl-sn-glycerol 3-phosphate) by esterifying an acyl-group to the sn-2 position of the glycerol backbone. PA is then transferred to the inner mitochondrial membrane to continue cardiolipin synthesis. Fourth, magnesium-dependent phosphatidate cytidylyltransferase catalyzes the conversion of PA into CDP-diacylglycerol. Fifth, CDP-diacylglycerol--glycerol-3-phosphate 3-phosphatidyltransferase synthesizes phosphatidylglycerophosphate (PGP). Sixth, phosphatidylglycerophosphatase and protein-tyrosine phosphatase dephosphorylates PGP to form phosphatidylglycerol (PG). Last, cardiolipin synthase catalyzes the synthesis of cardiolipin by transferring a phosphatidyl group from a second CDP-diacylglycerol to PG. It requires a divalent metal cation cofactor.

## References
PMID 16678169, PMID 21173190, PMID 22409430, PMID 18238778, PMID 24549054, PMID 7772607, PMID 14702039, PMID 17974005